Anaplerotic Reactions in Sinorhizobium meliloti 1021
Subsystem of Smeli (Unsaif/metabolic_modelling_advancements), a genome-scale metabolic model of Sinorhizobium meliloti 1021. It holds 6 reactions and 8 genes.
The model file names no subsystems; reactions are grouped by the subsystem or pathway that their identifiers have in BiGG, VMH, KEGG or MetaCyc, so a group may be only a fragment of its pathway.

1. Isocitrate lyase, EC 4.1.3.1
   Isocitrate → Glyoxylate + Succinate  (cytosol)
   Genes: NP_384818.1

2. Malate synthase, EC 2.3.3.9
   Acetyl-CoA + Glyoxylate + H2O → CoA + H+ + L-Malate  (cytosol)
   Genes: NP_384168.1

3. Malic enzyme (NADP), EC 1.1.1.40
   L-Malate + NADP+ → CO2 + NADPH + Pyruvate  (cytosol)
   Genes: NP_384500.1 or NP_385943.1

4. Inorganic diphosphatase, EC 3.6.1.1
   H2O + Diphosphate → H+ + 2 Phosphate  (cytosol)
   Genes: NP_384861.1 or NP_385639.1 or NP_387193.1

5. Inorganic triphosphatase, EC 3.6.1.25
   H2O + Inorganic triphosphate → H+ + Phosphate + Diphosphate  (cytosol)
   Genes: NP_384861.1 or NP_385639.1

6. Phosphoenolpyruvate carboxykinase, EC 4.1.1.49
   ATP + Oxaloacetate → ADP + CO2 + Phosphoenolpyruvate  (cytosol)
   Genes: NP_384151.1